A KEGG organism pathway
Organism: Listeria monocytogenes WSLC1001 (serotype 1/2a) (Prokaryotes > Bacteria > Bacilli > Listeria)
Projected from a reference pathway through KEGG orthologs, so not all of it need apply to this organism.

## Reactions
* 1-Hydroxymethylnaphthalene => 1-Naphthaldehyde. 1-Hydroxymethylnaphthalene + NAD+ <=> 1-Naphthaldehyde + NADH + H+ (R06917, EC 1.1.1.1). Catalysed by acetaldehyde dehydrogenase / alcohol dehydrogenase: AX10_02260.
* (2-Naphthyl)methanol => 2-Naphthaldehyde. (2-Naphthyl)methanol + NAD+ <=> 2-Naphthaldehyde + NADH + H+ (R06927, EC 1.1.1.1). Catalysed by acetaldehyde dehydrogenase / alcohol dehydrogenase: AX10_02260.

The pathway described above: Naphthalene degradation - Listeria monocytogenes WSLC1001 (serotype 1/2a)
KEGG pathway lmow00626
Class: Metabolism > Xenobiotics biodegradation and metabolism
